# Cardiolipin Biosynthesis CL(i-12:0/i-12:0/25:0/25:0) (SMP0376010)

Organism: Homo sapiens
Category: Metabolite Pathway / Metabolic

## Summary
Cardiolipin (CL) is an important component of the inner mitochondrial membrane where it constitutes about 20% of the total lipid composition. It is essential for the optimal function of numerous enzymes that are involved in mitochondrial energy metabolism (Wikipedia). Cardiolipin biosynthesis occurs mainly in the mitochondria, but there also exists an alternative synthesis route for CDP-diacylglycerol that takes place in the endoplasmic reticulum. This second route may supplement this pathway. All membrane-localized enzymes are coloured dark green in the image. First, dihydroxyacetone phosphate (or glycerone phosphate) from glycolysis is used by the cytosolic enzyme glycerol-3-phosphate dehydrogenase [NAD(+)] to synthesize sn-glycerol 3-phosphate. Second, the mitochondrial outer membrane enzyme glycerol-3-phosphate acyltransferase esterifies an acyl-group to the sn-1 position of sn-glycerol 3-phosphate to form 1-acyl-sn-glycerol 3-phosphate (lysophosphatidic acid or LPA). Third, the enzyme 1-acyl-sn-glycerol-3-phosphate acyltransferase converts LPA into phosphatidic acid (PA or 1,2-diacyl-sn-glycerol 3-phosphate) by esterifying an acyl-group to the sn-2 position of the glycerol backbone. PA is then transferred to the inner mitochondrial membrane to continue cardiolipin synthesis. Fourth, magnesium-dependent phosphatidate cytidylyltransferase catalyzes the conversion of PA into CDP-diacylglycerol. Fifth, CDP-diacylglycerol--glycerol-3-phosphate 3-phosphatidyltransferase synthesizes phosphatidylglycerophosphate (PGP). Sixth, phosphatidylglycerophosphatase and protein-tyrosine phosphatase dephosphorylates PGP to form phosphatidylglycerol (PG). Last, cardiolipin synthase catalyzes the synthesis of cardiolipin by transferring a phosphatidyl group from a second CDP-diacylglycerol to PG. It requires a divalent metal cation cofactor.

## Proteins
Glycerol-3-phosphate dehydrogenase [NAD(+)], cytoplasmic (GPD1, P21695); 1-Acyl-sn-glycerol-3-phosphate acyltransferase epsilon (AGPAT5, Q9NUQ2); Phosphatidate cytidylyltransferase 2 (CDS2, O95674); CDP-diacylglycerol--glycerol-3-phosphate 3-phosphatidyltransferase, mitochondrial (PGS1, Q32NB8); Phosphatidylglycerophosphatase and protein-tyrosine phosphatase 1 (PTPMT1, Q8WUK0); Cardiolipin synthase (CRLS1, Q9UJA2); Glycerol-3-phosphate acyltransferase

## Genes in the diagram
GPAM

## Metabolites
CDP-DG(25:0/25:0); CDP-DG(i-12:0/i-12:0); Coenzyme A; Cytidine monophosphate; Cytidine triphosphate; Dihydroxyacetone phosphate; Glycerol 3-phosphate; Hydrogen Ion; Isododecanoyl-CoA; LysoPA(i-12:0/0:0); NAD; NADH; PA(i-12:0/i-12:0); PG(16:0/16:0); PGP(i-12:0/i-12:0); Phosphate; Pyrophosphate; Water

## Reactions among these elements
1. Dihydroxyacetone phosphate + NADH => Glycerol 3-phosphate + NAD; enzyme: Glycerol-3-phosphate dehydrogenase [NAD(+)], cytoplasmic (GPD1)
2. Isododecanoyl-CoA + Glycerol 3-phosphate => Coenzyme A + LysoPA(i-12:0/0:0); enzyme: Glycerol-3-phosphate acyltransferase (GPAM)
3. LysoPA(i-12:0/0:0) + Isododecanoyl-CoA => PA(i-12:0/i-12:0) + Coenzyme A; enzyme: 1-Acyl-sn-glycerol-3-phosphate acyltransferase epsilon (AGPAT5)
4. Cytidine triphosphate + PA(i-12:0/i-12:0) => Pyrophosphate + CDP-DG(i-12:0/i-12:0); enzyme: Phosphatidate cytidylyltransferase 2 (CDS2)
5. CDP-DG(i-12:0/i-12:0) + Glycerol 3-phosphate => PGP(i-12:0/i-12:0) + Cytidine monophosphate; enzyme: CDP-diacylglycerol--glycerol-3-phosphate 3-phosphatidyltransferase, mitochondrial (PGS1)

## References
PMID 16678169, PMID 21173190, PMID 22409430, PMID 18238778, PMID 16460752, PMID 24549054, PMID 7772607, PMID 14702039, PMID 17974005